filtered-Reactions.tbl (DriesClose/Validation-PaRMMoSaHN): 5-hydroxybenzimidazolyl adenosylcobamide biosynthesis from adenosylcobinamide-GDP
Organism: an organism or community that the file does not name
4 reactions and 2 genes.

1. Nicotinate-nucleotide:dimethylbenzimidazole phospho-D-ribosyltransferase (rxn02897_c0), EC 2.4.2.21
   Nicotinate ribonucleotide + Dimethylbenzimidazole <-> H+ + Niacin + alpha-Ribazole 5'-phosphate  (cytosol)
   Genes: KMAKEL_18870
   KEGG R04148; MetaNetX MNXR101979

2. Adenosylcobalamin 5'-phosphate synthase (rxn03538_c0), EC 2.7.8.26
   alpha-Ribazole + Adenosylcobinamide-GDP <-> H+ + GMP + Calomide  (cytosol)
   Genes: KMAKEL_18880
   KEGG R05223; MetaNetX MNXR95469

3. Nicotinate-nucleotide 5-hydroxybenzimidazole phosphoribosyltransferase (rxn10582_c0), EC 2.4.2.21
   Nicotinate ribonucleotide + 5-hydroxybenzimidazole -> H+ + Niacin + N1-(5-Phospho-alpha-D-ribosyl)-5-hydroxybenzimidazole  (cytosol)
   Genes: KMAKEL_18870

4. adenosylcobinamide-GDP ribazoletransferase (rxn46006_c0), EC 2.7.8.26
   Adenosylcobinamide-GDP + N1-(5-Phospho-alpha-D-ribosyl)-5-hydroxybenzimidazole -> H+ + GMP + Coalpha-[alpha-(5-hydroxybenzimidazolyl)]-Cobeta-adenosylcobamide 5'-phosphate  (cytosol)
   Genes: KMAKEL_18880